Cardiolipin Biosynthesis CL(i-13:0/i-16:0/a-17:0/i-14:0) (SMP0058249, PW059174)

Organism: Homo sapiens
Category: Disease

Summary
Cardiolipin (CL) is an important component of the inner mitochondrial membrane where it constitutes about 20% of the total lipid composition. It is essential for the optimal function of numerous enzymes that are involved in mitochondrial energy metabolism. (Wikipedia) Cardiolipin biosynthesis occurs mainly in the mitochondria, but there also exists an alternative synthesis route for CDP-diacylglycerol that takes place in the endoplasmic reticulum. This second route may supplement this pathway. All membrane-localized enzymes are coloured dark green in the image. First, dihydroxyacetone phosphate (or glycerone phosphate) from glycolysis is used by the cytosolic enzyme glycerol-3-phosphate dehydrogenase [NAD(+)] to synthesize sn-glycerol 3-phosphate. Second, the mitochondrial outer membrane enzyme glycerol-3-phosphate acyltransferase esterifies an acyl-group to the sn-1 position of sn-glycerol 3-phosphate to form 1-acyl-sn-glycerol 3-phosphate (lysophosphatidic acid or LPA). Third, the enzyme 1-acyl-sn-glycerol-3-phosphate acyltransferase converts LPA into phosphatidic acid (PA or 1,2-diacyl-sn-glycerol 3-phosphate) by esterifying an acyl-group to the sn-2 position of the glycerol backbone. PA is then transferred to the inner mitochondrial membrane to continue cardiolipin synthesis. Fourth, magnesium-dependent phosphatidate cytidylyltransferase catalyzes the conversion of PA into CDP-diacylglycerol. Fifth, CDP-diacylglycerol--glycerol-3-phosphate 3-phosphatidyltransferase synthesizes phosphatidylglycerophosphate (PGP). Sixth, phosphatidylglycerophosphatase and protein-tyrosine phosphatase dephosphorylates PGP to form phosphatidylglycerol (PG). Last, cardiolipin synthase catalyzes the synthesis of cardiolipin by transferring a phosphatidyl group from a second CDP-diacylglycerol to PG. It requires a divalent metal cation cofactor. Newly synthesized cardiolipins undergo remodeling, a process carried out by the enzyme tafazzin. A mutated tafazzin gene disrupts this post-synthetic remodeling and causes Barth syndrome (BTHS), an X-linked human disease (PMID: 16973164). BTHS patients seem to lack acyl specificity and consequently, many potential cardiolipin species can exist (PMID: 16226238).

Steps
1. NADH + Dihydroxyacetone phosphate + Hydrogen Ion => NAD + Glycerol 3-phosphate; enzyme: Glycerol-3-phosphate dehydrogenase [NAD(+)], cytoplasmic (GPD1)
2. Isotridecanoyl-CoA + Glycerol 3-phosphate => Coenzyme A + LPA(i-13:0/0:0); enzyme: Glycerol-3-phosphate acyltransferase 1, mitochondrial (GPAM)
3. LPA(i-13:0/0:0) + Isohexadecanoyl-CoA => Coenzyme A + PA(i-13:0/i-16:0); enzyme: 1-acyl-sn-glycerol-3-phosphate acyltransferase epsilon (AGPAT5)
4. PA(i-13:0/i-16:0) + Cytidine triphosphate => CDP-DG(i-13:0/i-16:0) + Pyrophosphate; enzyme: Phosphatidate cytidylyltransferase 2 (CDS2); EC 2.7.7.41
5. CDP-DG(i-13:0/i-16:0) + Glycerol 3-phosphate => Cytidine monophosphate + PGP(i-13:0/i-16:0); enzyme: CDP-diacylglycerol--glycerol-3-phosphate 3-phosphatidyltransferase, mitochondrial (PGS1); EC 2.7.8.5
6. Water + PGP(i-13:0/i-16:0) => PG(i-13:0/i-16:0) + Phosphate; enzyme: Phosphatidylglycerophosphatase and protein-tyrosine phosphatase 1 (PTPMT1)
7. PG(i-13:0/i-16:0) + CDP-DG(a-17:0/i-14:0) => Cytidine monophosphate + CL(i-13:0/i-16:0/a-17:0/i-14:0); enzyme: Cardiolipin synthase (CRLS1)

Linked pathways
Glycolysis via Dihydroxyacetone phosphate

Proteins
Phosphatidate cytidylyltransferase 2 (CDS2, O95674); Cardiolipin synthase (CRLS1, Q9UJA2); CDP-diacylglycerol--glycerol-3-phosphate 3-phosphatidyltransferase, mitochondrial (PGS1, Q32NB8); Glycerol-3-phosphate acyltransferase 1, mitochondrial (GPAM, Q9HCL2); Glycerol-3-phosphate dehydrogenase [NAD(+)], cytoplasmic (GPD1, P21695); Phosphatidylglycerophosphatase and protein-tyrosine phosphatase 1 (PTPMT1, Q8WUK0); 1-acyl-sn-glycerol-3-phosphate acyltransferase epsilon (AGPAT5, Q9NUQ2)

Metabolites
CDP-DG(a-17:0/i-14:0); CDP-DG(i-13:0/i-16:0); CL(i-13:0/i-16:0/a-17:0/i-14:0); Coenzyme A; Cytidine monophosphate; Cytidine triphosphate; Dihydroxyacetone phosphate; Glycerol 3-phosphate; Hydrogen Ion; Isohexadecanoyl-CoA; Isotridecanoyl-CoA; LPA(i-13:0/0:0); NAD; NADH; PA(i-13:0/i-16:0); PG(i-13:0/i-16:0); PGP(i-13:0/i-16:0); Phosphate; Pyrophosphate; Water

References
PMID 16678169, PMID 21173190, PMID 22409430, PMID 18238778, PMID 16460752, PMID 24549054, PMID 7772607, PMID 14702039, PMID 17974005